One subsystem of iCN718 strain model 470.2913, a genome-scale metabolic model of Acinetobacter baumannii strain 470.2913: 14 reactions and 27 genes.

reaction | equation | compartment | EC | gene rule | PMID
Branched-chain-amino-acid transaminase | (S)-3-Methyl-2-oxopentanoate + L-Glutamate ⇌ 2-Oxoglutarate + L-Isoleucine | cytosol | - | ABAYE0577 | -
ACCDH | Butanoyl-CoA + FAD ⇌ 3-Methylbut-2-enoyl-CoA + FADH2 | cytosol | - | (ABAYE0476 or ABAYE2013) or ABAYE2288 | -
HVE | 3-Hydroxyisovaleryl-CoA ⇌ 3-Methylbut-2-enoyl-CoA + H2O | cytosol | - | - | -
MCTC_1 | 3-Methylbut-2-enoyl-CoA + ATP C10H12N5O13P3 + Bicarbonate → 3-Methylglutaconyl-CoA + ADP C10H12N5O10P2 + Phosphate | cytosol | - | ABAYE3079 | -
HACDH | H+ + (S)-Methylmalonate semialdehyde + NADH ⇌ S-3-hydroxyisobutyrate + NAD+ | cytosol | - | ABAYE1411 or ABAYE2460 or ABAYE3470 | -
HIBUTD | S-3-hydroxyisobutyrate + NAD+ → H+ + Malonate semialdehyde + NADH | cytosol | - | ABAYE3767 | -
MADH | (S)-Methylmalonate semialdehyde + NAD+ → CO2 + Methylmalonate + NADH | cytosol | - | ABAYE1028 or ABAYE1460 or ABAYE2333 or ABAYE2837 | -
R02661 | FAD + Isobutyryl-CoA ⇌ 2-Methylprop-2-enoyl-CoA + FADH2 | cytosol | - | ABAYE0476 or ABAYE2013 | -
3-hydroxyacyl-CoA dehydratase (3-hydroxyisobutyryl-CoA) (mitochondria) | 2-Methylprop-2-enoyl-CoA + H2O → (S)-3-Hydroxyisobutyryl-CoA | cytosol | 4.2.1.17 | ABAYE0482 or ABAYE0915 or ABAYE2065 or ABAYE2290 or ABAYE2304 or ABAYE2311 or ABAYE2369 or ABAYE2370 or ABAYE2852 or ABAYE3186 or ABAYE3763 or ABAYE3764 | -
2-oxoisovalerate dehydrogenase (acylating; 3-methyl-2-oxopentanoate) | 2-Methylbutanoyl-CoA + FAD ⇌ Trans-2-Methylbut-2-enoyl-CoA + FADH2 | cytosol | 1.3.99.3 | ABAYE0476 or ABAYE2013 | -
2 Methylprop 2 enoyl CoA  2 Methylbut 2 enoyl CoA | Trans-2-Methylbut-2-enoyl-CoA + H2O → (S)-3-Hydroxy-2-methylbutyryl-CoA | cytosol | 4.2.1.17 | ABAYE0482 or ABAYE0915 or ABAYE2065 or ABAYE2290 or ABAYE2304 or ABAYE2311 or ABAYE2369 or ABAYE2370 or ABAYE2852 or ABAYE3186 or ABAYE3763 or ABAYE3764 | -
3 hydroxyacyl CoA dehydrogenase  2 Methylacetoacetyl CoA | (S)-3-Hydroxy-2-methylbutyryl-CoA + NAD+ ⇌ 2-Methyl-3-acetoacetyl-CoA + H+ + NADH | cytosol | 1.1.1.178, 1.1.1.35 | ABAYE1411 or ABAYE2460 or ABAYE3470 | -
2-Methylacetyl-CoA thiolase | 2-Methyl-3-acetoacetyl-CoA + CoA → Acetyl-CoA + Propanoyl-CoA | cytosol | 2.3.1.16, 2.3.1.9 | ABAYE3471 | -
OOAP | L-Alanine + (S)-Methylmalonate semialdehyde ⇌ L-3-Aminoisobutanoate + Pyruvate | cytosol | - | ABAYE1295 | -

Genes: ABAYE0482, ABAYE0915, ABAYE2065, ABAYE2290, ABAYE2304, ABAYE2311, ABAYE2369, ABAYE2370, ABAYE2852, ABAYE3186, ABAYE3763, ABAYE3764, ABAYE1411, ABAYE2460, ABAYE3470, ABAYE0577, ABAYE3767, ABAYE0476, ABAYE2013, ABAYE2288, ABAYE1028, ABAYE1460, ABAYE2333, ABAYE2837, ABAYE3471, ABAYE1295, ABAYE3079

Subsystem: Valine, leucine and isoleucine degradation